Cardiolipin Biosynthesis CL(18:2(9Z,12Z)/18:2(9Z,12Z)/20:4(8Z,11Z,14Z,17Z)/20:5(5Z,8Z,11Z,14Z,17Z)) (SMP0085295, PW086313)

Organism: Caenorhabditis elegans
Category: Metabolite Pathway / Metabolic

Description
Cardiolipin (CL) is an important component of the inner mitochondrial membrane where it constitutes about 20% of the total lipid composition. It is essential for the optimal function of numerous enzymes that are involved in mitochondrial energy metabolism (Wikipedia). Cardiolipin biosynthesis occurs mainly in the mitochondria, but there also exists an alternative synthesis route for CDP-diacylglycerol that takes place in the endoplasmic reticulum. This second route may supplement this pathway. All membrane-localized enzymes are coloured dark green in the image. First, dihydroxyacetone phosphate (or glycerone phosphate) from glycolysis is used by the cytosolic enzyme glycerol-3-phosphate dehydrogenase [NAD(+)] to synthesize sn-glycerol 3-phosphate. Second, the mitochondrial outer membrane enzyme glycerol-3-phosphate acyltransferase esterifies an acyl-group to the sn-1 position of sn-glycerol 3-phosphate to form 1-acyl-sn-glycerol 3-phosphate (lysophosphatidic acid or LPA). Third, the enzyme 1-acyl-sn-glycerol-3-phosphate acyltransferase converts LPA into phosphatidic acid (PA or 1,2-diacyl-sn-glycerol 3-phosphate) by esterifying an acyl-group to the sn-2 position of the glycerol backbone. PA is then transferred to the inner mitochondrial membrane to continue cardiolipin synthesis. Fourth, magnesium-dependent phosphatidate cytidylyltransferase catalyzes the conversion of PA into CDP-diacylglycerol. Fifth, CDP-diacylglycerol--glycerol-3-phosphate 3-phosphatidyltransferase synthesizes phosphatidylglycerophosphate (PGP). Sixth, phosphatidylglycerophosphatase and protein-tyrosine phosphatase dephosphorylates PGP to form phosphatidylglycerol (PG). Last, cardiolipin synthase catalyzes the synthesis of cardiolipin by transferring a phosphatidyl group from a second CDP-diacylglycerol to PG.

Proteins
Probable glycerol-3-phosphate dehydrogenase 2 (gpdh-2, P34517); Probable cardiolipin synthase (CMP-forming) (crls-1, O01916); Uncharacterized protein (F13D11.3, Q19388); CDP-diacylglycerol--glycerol-3-phosphate 3-phosphatidyltransferase (pgs-1, Q9BL79); Phosphatidate cytidylyltransferase (cdgs-1, P53439); Putative 1-acyl-sn-glycerol-3-phosphate acyltransferase acl-1 (acl-1, Q93841); Probable glycerol-3-phosphate acyltransferase, mitochondrial (acl-6, Q22949)

Metabolites
CDP-DG(18:2(9Z,12Z)/18:2(9Z,12Z)); CDP-DG(20:4(8Z,11Z,14Z,17Z)/20:5(5Z,8Z,11Z,14Z,17Z)); CL(18:2(9Z,12Z)/18:2(9Z,12Z)/20:4(8Z,11Z,14Z,17Z)/20:5(5Z,8Z,11Z,14Z,17Z)); Coenzyme A; Cytidine monophosphate; Cytidine triphosphate; Dihydroxyacetone phosphate; Glycerol 3-phosphate; Hydrogen Ion; LPA(18:2(9Z,12Z)/0:0); Linoleoyl-CoA; NAD; NADH; PA(18:2(9Z,12Z)/18:2(9Z,12Z)); PG(18:2(9Z,12Z)/18:2(9Z,12Z)); PGP(18:2(9Z,12Z)/18:2(9Z,12Z)); Phosphate; Pyrophosphate; Water

Steps
1. NADH + Dihydroxyacetone phosphate + Hydrogen Ion => NAD + Glycerol 3-phosphate; catalyst: Glycerol-3-phosphate dehydrogenase [NAD(+)], cytoplasmic (gpdh-2)
2. Linoleoyl-CoA + Glycerol 3-phosphate => Coenzyme A + LPA(18:2(9Z,12Z)/0:0); catalyst: Probable glycerol-3-phosphate acyltransferase, mitochondrial (acl-6)
3. Linoleoyl-CoA + LPA(18:2(9Z,12Z)/0:0) => Coenzyme A + PA(18:2(9Z,12Z)/18:2(9Z,12Z)); catalyst: Putative 1-acyl-sn-glycerol-3-phosphate acyltransferase acl-1 (acl-1)
4. Transport: PA(18:2(9Z,12Z)/18:2(9Z,12Z)) [Mitochondrial Outer Membrane] => PA(18:2(9Z,12Z)/18:2(9Z,12Z)) [Mitochondrial Inner Membrane]
5. Cytidine triphosphate + PA(18:2(9Z,12Z)/18:2(9Z,12Z)) => CDP-DG(18:2(9Z,12Z)/18:2(9Z,12Z)) + Pyrophosphate; catalyst: Phosphatidate cytidylyltransferase (cdgs-1); EC 2.7.7.41
6. CDP-DG(18:2(9Z,12Z)/18:2(9Z,12Z)) + Glycerol 3-phosphate => Cytidine monophosphate + PGP(18:2(9Z,12Z)/18:2(9Z,12Z)); catalyst: CDP-diacylglycerol--glycerol-3-phosphate 3-phosphatidyltransferase (pgs-1); EC 2.7.8.5
7. Water + PGP(18:2(9Z,12Z)/18:2(9Z,12Z)) => Phosphate + PG(18:2(9Z,12Z)/18:2(9Z,12Z)); catalyst: Uncharacterized protein (F13D11.3)
8. CDP-DG(20:4(8Z,11Z,14Z,17Z)/20:5(5Z,8Z,11Z,14Z,17Z)) + PG(18:2(9Z,12Z)/18:2(9Z,12Z)) => Cytidine monophosphate + CL(18:2(9Z,12Z)/18:2(9Z,12Z)/20:4(8Z,11Z,14Z,17Z)/20:5(5Z,8Z,11Z,14Z,17Z)); catalyst: Probable cardiolipin synthase (CMP-forming) (crls-1)

Linked pathways
Glycolysis via Dihydroxyacetone phosphate

References
PMID 22409430, PMID 28978773, PMID 26121959, PMID 7906398, PMID 9851916, PMID 24449268